Inositol phosphate metabolism - Palleronia sp. THAF1
KEGG pathway maru00562
Organism: Palleronia sp. THAF1 (Prokaryotes > Bacteria > Alphaproteobacteria > Palleronia)
Genes are placed on KEGG's reference pathway by orthology. The organism may not use every step.
Class: Metabolism > Carbohydrate metabolism

## Reactions
  1D-myo-Inositol 3-phosphate => myo-Inositol. 1D-myo-Inositol 3-phosphate + H2O <=> myo-Inositol + Orthophosphate (R01187, EC 3.1.3.25). Catalysed by myo-inositol-1(or 4)-monophosphatase: suhB3 (FIU81_15215), suhB2 (FIU81_10145).
  Inositol 1-phosphate => myo-Inositol. Inositol 1-phosphate + H2O <=> myo-Inositol + Orthophosphate (R01185, EC 3.1.3.25). Catalysed by myo-inositol-1(or 4)-monophosphatase: suhB3, suhB2.
  myo-Inositol <=> 2,4,6/3,5-Pentahydroxycyclohexanone. myo-Inositol + NAD+ <=> 2,4,6/3,5-Pentahydroxycyclohexanone + NADH + H+ (R01183, EC 1.1.1.18). Catalysed by myo-inositol 2-dehydrogenase / D-chiro-inositol 1-dehydrogenase: idhA (FIU81_02595).
  2,4,6/3,5-Pentahydroxycyclohexanone <=> 3D-3,5/4-Trihydroxycyclohexane-1,2-dione. 2,4,6/3,5-Pentahydroxycyclohexanone <=> 3D-3,5/4-Trihydroxycyclohexane-1,2-dione + H2O (R02782, EC 4.2.1.44). Catalysed by inosose dehydratase: iolE3 (FIU81_15160), iolE1 (FIU81_02555).
  3D-3,5/4-Trihydroxycyclohexane-1,2-dione => 5-Deoxy-D-glucuronate. 3D-3,5/4-Trihydroxycyclohexane-1,2-dione + H2O <=> 5-Deoxy-D-glucuronate (R08603, EC 3.7.1.22). Catalysed by 3D-(3,5/4)-trihydroxycyclohexane-1,2-dione acylhydrolase (decyclizing): iolD (FIU81_02560).
  5-Deoxy-D-glucuronate <=> 2-Deoxy-5-keto-D-gluconic acid (R08503, EC 5.3.1.30). Catalysed by 5-deoxy-glucuronate isomerase: iolB (FIU81_02550).
  2-Deoxy-5-keto-D-gluconic acid => 2-Deoxy-5-keto-D-gluconic acid 6-phosphate. 2-Deoxy-5-keto-D-gluconic acid + ATP <=> 2-Deoxy-5-keto-D-gluconic acid 6-phosphate + ADP (R05661, EC 2.7.1.92). Catalysed by 5-dehydro-2-deoxygluconokinase: iolC1 (FIU81_02565).
  3-Oxopropanoate => Acetyl-CoA. 3-Oxopropanoate + CoA + NAD+ <=> Acetyl-CoA + CO2 + NADH + H+ (R00705, EC 1.2.1.18, 1.2.1.27). Catalysed by malonate-semialdehyde dehydrogenase (acetylating) / methylmalonate-semialdehyde dehydrogenase: mmsA (FIU81_10760).
  3-Oxopropanoate => Acetyl-CoA. 3-Oxopropanoate + CoA + NADP+ <=> Acetyl-CoA + CO2 + NADPH + H+ (R00706, EC 1.2.1.18). Catalysed by malonate-semialdehyde dehydrogenase (acetylating) / methylmalonate-semialdehyde dehydrogenase: mmsA.
  Glycerone phosphate => D-Glyceraldehyde 3-phosphate. D-Glyceraldehyde 3-phosphate <=> Glycerone phosphate (R01015, EC 5.3.1.1). Catalysed by triosephosphate isomerase (TIM): tpiA (FIU81_08065).
  myo-Inositol 4-phosphate => myo-Inositol. myo-Inositol 4-phosphate + H2O <=> myo-Inositol + Orthophosphate (R01186, EC 3.1.3.25). Catalysed by myo-inositol-1(or 4)-monophosphatase: suhB3, suhB2.
  1D-chiro-Inositol <=> 1-Keto-D-chiro-inositol. 1D-chiro-Inositol + NAD+ <=> 1-Keto-D-chiro-inositol + NADH + H+ (R09951, EC 1.1.1.369). Catalysed by myo-inositol 2-dehydrogenase / D-chiro-inositol 1-dehydrogenase: idhA.
